Cardiolipin Biosynthesis CL(14:0/14:0(3-OH)/14:0/14:0(3-OH)) (SMP0668863)

Organism: Escherichia coli (strain ATCC 8739 / DSM 1576 / Crooks)
Category: Metabolite Pathway / Metabolic

Summary
Phospholipids are membrane components in E. coli. The major phospholipids of E. coli are phosphatidylethanolamine, phosphatidylglycerol, and cardiolipin. All phospholipids contain sn-glycerol-3-phosphate esterified with fatty acids at the sn-1 and sn-2 positions. The reaction starts from a glycerone phosphate (dihydroxyacetone phosphate) produced in glycolysis. The glycerone phosphate is transformed into an sn-glycerol 3-phosphate (glycerol 3 phosphate) by NADPH-driven glycerol-3-phosphate dehydrogenase. sn-Glycerol 3-phosphate is transformed to a 1-acyl-sn-glycerol 3-phosphate (lysophosphatidic acid). This can be achieved by an sn-glycerol-3-phosphate acyltransferase that interacts either with a long-chain acyl-CoA or with an acyl-[acp]. The 1-acyl-sn-glycerol 3-phosphate is transformed into a 1,2-diacyl-sn-glycerol 3-phosphate (phosphatidic acid) through a 1-acylglycerol-3-phosphate O-acyltransferase. This compound is then converted into a CPD-diacylglycerol through a CTP phosphatidate cytididyltransferase. CPD-diacylglycerol can be transformed either into an L-1-phosphatidylserine or an L-1-phosphatidylglycerol-phosphate through a phosphatidylserine synthase or a phosphatidylglycerophosphate synthase, respectively. The L-1-phosphatidylserine transforms into L-1-phosphatidylethanolamine through a phosphatidylserine decarboxylase. On the other hand, L-1-phosphatidylglycerol-phosphate gets transformed into an L-1-phosphatidyl-glycerol through a phosphatidylglycerophosphatase. These 2 products combine to produce a cardiolipin and an ethanolamine. The L-1 phosphatidyl-glycerol can also interact with cardiolipin synthase resulting in a glycerol and a cardiolipin.

References
PMID 8041620, PMID 9278503, PMID 16738553, PMID 10074094, PMID 6251087, PMID 6997313, PMID 1557036, PMID 2995358, PMID 2002065, PMID 9205837, PMID 3042771, PMID 7610040, PMID 3003065, PMID 8195097, PMID 9097040, PMID 2846511, PMID 8940025